Amino sugar and nucleotide sugar metabolism in Pyrococcus yayanosii (strain CH1 / JCM 16557)
Subsystem of Path2Models BMID000000140707, a genome-scale metabolic model of Pyrococcus yayanosii (strain CH1 / JCM 16557). It holds 20 reactions and 26 genes.
The model assigns no subsystems; reactions are grouped by the KEGG pathway of their KEGG reaction, so a group may be only a fragment of its pathway. Arrows are two-way because the pipeline did not curate directions.

reaction | equation | compartment | EC | gene rule | PMID
MNXR24865_i: UDP-glucose:NAD+ 6-oxidoreductase | H2O + UDP-D-glucose(2-) + 2 NAD(+) <=> 3 H(+) + 2 NADH(2-) + UDP-alpha-D-glucuronate(3-) | intracellular | 1.1.1.22 | PYCH_RS08650 | -
MNXR55975_i: UDP-N-acetyl-D-mannosamine:NAD+ 1-oxidoreductase | H2O + 2 NAD(+) + UDP-N-acetyl-alpha-D-mannosamine <=> 3 H(+) + 2 NADH(2-) + UDP-N-acetyl-alpha-D-mannosaminouronate | intracellular | 1.1.1.336 | PYCH_RS01745 | -
MNXR55998_i: UDP-glucose 4-epimerase | UDP-D-glucose(2-) <=> UDP-alpha-D-galactose | intracellular | 5.1.3.2 | PYCH_RS00840 or PYCH_RS06200 or MetaCyc_GHZ0_174_MONOMER or MetaCyc_GHZ0_1288_MONOMER | -
MNXR55977_i: UDP-N-acetyl-D-glucosamine 2-epimerase | H2O + UDP-N-acetyl-alpha-D-glucosamine(2-) <=> H(+) + UDP + N-acetyl-alpha-D-mannosamine | intracellular | 3.2.1.-, 3.2.1.183, 5.1.3.14 | wecB or MetaCyc_GHZ0_368_MONOMER | -
MNXR55976_i: UDP-N-acetyl-D-glucosamine 2-epimerase | UDP-N-acetyl-alpha-D-glucosamine(2-) <=> UDP-N-acetyl-alpha-D-mannosamine | intracellular | 5.1.3.14 | wecB or MetaCyc_GHZ0_368_MONOMER | -
MNXR35757_i: alpha-D-Glucose 6-phosphate ketol-isomerase | beta-D-fructofuranose 6-phosphate(2-) <=> alpha-D-glucose 6-phosphate(2-) | intracellular | 5.3.1.9 | pgiA or MetaCyc_GHZ0_1621_MONOMER | -
MNXR34277_i: alpha-D-Glucose 1-phosphate 1,6-phosphomutase | alpha-D-glucose 6-phosphate(2-) <=> alpha-D-glucose 1-phosphate(2-) | intracellular | 5.4.2.10, 5.4.2.2, 5.4.2.5, 5.4.2.6, 5.4.2.8 | glmM or MetaCyc_GHZ0_717_MONOMER | -
MNXR37123_i: UTP:alpha-D-glucose-1-phosphate uridylyltransferase | H(+) + diphosphate(3-) + UDP-D-glucose(2-) <=> H(+) + UTP (3-) + alpha-D-glucose 1-phosphate(2-) | intracellular | 2.7.7.9 | galU or MetaCyc_GHZ0_1793_MONOMER | -
MNXR5200_i: UTP:N-acetyl-alpha-D-glucosamine-1-phosphate uridylyltransferase | H(+) + diphosphate(3-) + UDP-N-acetyl-alpha-D-glucosamine(2-) <=> H(+) + UTP (3-) + N-acetyl-alpha-D-glucosamine 1-phosphate(2-) | intracellular | 2.7.7.23 | glmU | -
MNXR2417_i: Acetyl-CoA:D-glucosamine-1-phosphate N-acetyltransferase | H(+) + CoA + N-acetyl-alpha-D-glucosamine 1-phosphate(2-) <=> acetyl-CoA(4-) + alpha-D-glucosamine 1-phosphate(1-) | intracellular | 2.3.1.157 | glmU | -
MNXR4183_i: D-Glucosamine 1-phosphate 1,6-phosphomutase | alpha-D-glucosamine 1-phosphate(1-) <=> 2-ammonio-2-deoxy-D-glucopyranose 6-phosphate(1-) | intracellular | 5.4.2.10, 5.4.2.2 | glmM | -
MNXR37162_i: L-glutamine:D-fructose-6-phosphate isomerase (deaminating) | L-glutamine zwitterion + beta-D-fructofuranose 6-phosphate(2-) <=> 2-ammonio-2-deoxy-D-glucopyranose 6-phosphate(1-) + L-glutamate | intracellular | 2.6.1.16 | glmS or cobB or MetaCyc_GHZ0_1947_MONOMER | -
MNXR37125_i: D-glucosamine-6-phosphate aminohydrolase (ketol isomerizing) | H2O + 2-ammonio-2-deoxy-D-glucopyranose 6-phosphate(1-) <=> NH4(+) + beta-D-fructofuranose 6-phosphate(2-) | intracellular | 3.5.99.6 | cobB or glmS | -
MNXR35641_i: D-mannose-6-phosphate aldose-ketose-isomerase | beta-D-fructofuranose 6-phosphate(2-) <=> D-mannopyranose 6-phosphate(2-) | intracellular | 5.3.1.8 | PYCH_RS03420 or MetaCyc_GHZ0_715_MONOMER or MetaCyc_GHZ0_717_MONOMER or MetaCyc_GHZ0_955_MONOMER | -
MNXR4351_i: D-mannose 6-phosphate 1,6-phosphomutase | alpha-D-mannose 1-phosphate(2-) <=> D-mannopyranose 6-phosphate(2-) | intracellular | 5.4.2.8 | glmM or MetaCyc_GHZ0_717_MONOMER | -
MNXR15229_i: UTP:beta-L-arabinose-1-phosphate uridylyltransferase | H(+) + diphosphate(3-) + UDP-L-arabinose(2-) <=> H(+) + UTP (3-) + beta-L-arabinose 1-phosphate(2-) | intracellular | 2.7.7.37, 2.7.7.64 | MetaCyc_GHZ0_1290_MONOMER | -
MNXR14890_i: ATP:alpha-D-glucose 6-phosphotransferase | H(+) + alpha-D-glucose 6-phosphate(2-) + ADP <=> ATP + alpha-D-glucose | intracellular | 2.7.1.1, 2.7.1.2 | pfkC or PYCH_RS05330 | -
MNXR14977_i: Polyphosphate:D-glucose 6-phosphotransferase | an oligophosphate + alpha-D-glucose <=> an oligophosphate + alpha-D-glucose 6-phosphate(2-) | intracellular | 2.7.1.63 | pfkC or PYCH_RS05330 | -
MNXR3412_i: GTP:alpha-D-mannose-1-phosphate guanylyltransferase | H(+) + GTP + alpha-D-mannose 1-phosphate(2-) <=> diphosphate(3-) + GDP-alpha-D-mannose | intracellular | 2.7.7.13 | PYCH_RS01000 or PYCH_RS03420 or PYCH_RS04620 or MetaCyc_GHZ0_715_MONOMER | -
MNXR55693_i: GDP:D-mannose-1-phosphate guanylyltransferase | H(+) + GDP-alpha-D-mannose + phosphate <=> H(+) + GDP(2-) + alpha-D-mannose 1-phosphate(2-) | intracellular | 2.7.7.22 | PYCH_RS01000 or PYCH_RS03420 or PYCH_RS04620 or MetaCyc_GHZ0_715_MONOMER | -

Genes: pgiA, MetaCyc_GHZ0_1621_MONOMER, glmM, MetaCyc_GHZ0_717_MONOMER, galU, MetaCyc_GHZ0_1793_MONOMER, PYCH_RS08650, PYCH_RS03420, MetaCyc_GHZ0_715_MONOMER, MetaCyc_GHZ0_955_MONOMER, PYCH_RS01000, PYCH_RS04620, PYCH_RS00840, PYCH_RS06200, MetaCyc_GHZ0_174_MONOMER, MetaCyc_GHZ0_1288_MONOMER, glmS, cobB, MetaCyc_GHZ0_1947_MONOMER, glmU, wecB, MetaCyc_GHZ0_368_MONOMER, PYCH_RS01745, pfkC, PYCH_RS05330, MetaCyc_GHZ0_1290_MONOMER